One subsystem of KBase model GCF_001610975.1, a genome-scale metabolic model of Sphingopyxis terrae subsp. terrae NBRC 15098: 9 reactions and 7 genes.
The model file names no subsystems; reactions are grouped by the subsystem or pathway that their identifiers have in BiGG, VMH, KEGG or MetaCyc, so a group may be only a fragment of its pathway.

1. rxn03012, EC 3.5.99.-
   L-2-Amino-6-oxopimelate -> H2O + H+ + tetrahydrodipicolinate  (cytosol)

2. Succinyl-CoA:2,3,4,5-tetrahydropyridine-2,6-dicarboxylate N-succinyltransferase, EC 2.3.1.117
   H2O + Succinyl-CoA + tetrahydrodipicolinate <-> CoA + N-Succinyl-L-2-amino-6-oxopimelate  (cytosol)
   Genes: AOA14_RS07940

3. N-Succinyl-L-2,6-diaminoheptanedioate:2-oxoglutarate amino-transferase, EC 2.6.1.17
   2-Oxoglutarate + N-Succinyl-L-2,6-diaminopimelate <-> L-Glutamate + N-Succinyl-L-2-amino-6-oxopimelate  (cytosol)
   Genes: AOA14_RS13870

4. N-Succinyl-LL-2,6-diaminoheptanedioate amidohydrolase, EC 3.5.1.18
   H2O + N-Succinyl-L-2,6-diaminopimelate <-> Succinate + LL-2,6-Diaminopimelate  (cytosol)
   Genes: AOA14_RS09255

5. LL-2,6-Diaminoheptanedioate 2-epimerase, EC 5.1.1.7
   LL-2,6-Diaminopimelate <-> meso-2,6-Diaminopimelate  (cytosol)
   Genes: AOA14_RS05515

6. UDP-N-acetylmuramoyl-L-alanyl-D-glutamate:(L)-meso-2,6-diaminoheptanedioate gamma-ligase (ADP-forming), EC 6.3.2.13
   ATP + meso-2,6-Diaminopimelate + UDP-N-acetylmuramoyl-L-alanyl-D-glutamate -> ADP + Phosphate + H+ + UDP-N-acetylmuramoyl-L-alanyl-D-gamma-glutamyl-meso-2-6-diaminopimelate  (cytosol)
   Genes: AOA14_RS01950

7. UDP-N-acetylmuramoyl-L-alanyl-D-glutamyl-meso-2,6-diaminoheptanedioate:D-alanyl-D-alanine ligase(ADP-forming), EC 6.3.2.10, 6.3.2.15
   ATP + Ala-Ala + UDP-N-acetylmuramoyl-L-alanyl-D-gamma-glutamyl-meso-2-6-diaminopimelate -> ADP + Phosphate + H+ + UDP-N-acetylmuramoyl-L-alanyl-D-glutamyl-6-carboxy-L-lysyl-D-alanyl- D-alanine  (cytosol)

8. meso-2,6-diaminoheptanedioate carboxy-lyase (L-lysine-forming), EC 4.1.1.20
   H+ + meso-2,6-Diaminopimelate -> CO2 + L-Lysine  (cytosol)
   Genes: AOA14_RS03420 and AOA14_RS11950

9. 2,3,4,5-Tetrahydrodipicolinate:NADP+ oxidoreductase, EC 1.3.1.26
   NADPH + H+ + Dihydrodipicolinate -> NADP + tetrahydrodipicolinate  (cytosol)

Genes: AOA14_RS05515, AOA14_RS01950, AOA14_RS03420, AOA14_RS11950, AOA14_RS13870, AOA14_RS07940, AOA14_RS09255

Subsystem: Lysine biosynthesis